One subsystem of AGORA2 Escherichia coli KTE173, a genome-scale metabolic model of Escherichia coli KTE173, version 2.01: 5 reactions and 8 genes.

1. Propanoate:CoA ligase (AMP-forming) irreversible
   ATP + proton + Propionate => Propinol adenylate + Diphosphate  (cytosol)
   Genes: A133_RS23315 or WP_000078193.1

2. Propinol Adenylate:Coa Ligase (AMP-Forming) Ec:6.2.1.17 Ec:6.2.1.1
   Propinol adenylate + Coenzyme A <=> AMP + proton + Propanoyl-CoA  (cytosol)
   Genes: WP_000078193.1 or A133_RS23315
   MetaNetX MNXR5630

3. ATP:(R)-Glycerate 3-Phosphotransferase Ec:2.7.1.31
   ATP + D-glycerate => 3-Phospho-D-glycerate + ADP + proton  (cytosol)
   Genes: (A133_RS18815 or WP_001295840.1) or (A133_RS13825 or WP_001296097.1 or A133_RS09655)
   MetaNetX MNXR2756

4. Isocitrate:NADP+ Oxidoreductase (Decarboxylating) Ec:1.1.1.42
   Isocitrate + Nicotinamide adenine dinucleotide phosphate <=> oxalatosuccinate(3-) + proton + Nicotinamide adenine dinucleotide phosphate - reduced  (cytosol)
   Genes: A133_RS06845
   KEGG R01899; MetaNetX MNXR105340

5. Oxalosuccinate:NADP+ Oxidoreductase (Decarboxylating) Ec:1.1.1.42
   oxalatosuccinate(3-) + proton => 2-Oxoglutarate + Carbon dioxide  (cytosol)
   Genes: A133_RS06845
   KEGG R00268; MetaNetX MNXR105305

Subsystem: Unassigned